Streptomycin biosynthesis in Lactiplantibacillus plantarum
Subsystem of Lactobacillus plantarum strain S2T10D (Tjmoutinho/Lactobacillus), a genome-scale metabolic model of Lactiplantibacillus plantarum. It holds 3 reactions and 4 genes.
The model file names no subsystems; reactions are grouped by the subsystem or pathway that their identifiers have in BiGG, VMH, KEGG or MetaCyc, so a group may be only a fragment of its pathway.

1. 1D-myo-Inositol 3-phosphate phosphohydrolase (rxn00883_c), EC 3.1.3.25
   H2O + Inositol 3-phosphate -> Phosphate + L-Inositol  (cytosol)
   Genes: 1590_._478_._peg_._724

2. ATP:streptomycin 6-phosphotransferase (rxn01593_c), EC 2.7.1.72
   ATP + Streptomycin <-> ADP + Streptomycin 6-phosphate  (cytosol)
   Genes: 1590_._478_._peg_._1104 or 1590_._478_._peg_._813

3. ATP:D-glucose 6-phosphotransferase (rxn00216_c), EC 2.7.1.1, 2.7.1.2
   ATP + D-Glucose <-> ADP + H+ + D-glucose-6-phosphate  (cytosol)
   Genes: 1590_._478_._peg_._607